MegaModel for ASV02112;seqs=3053;samples=100 from 1 members (ModelSEED/MicrobiomeNotebooks): Glycine and Serine Metabolism
Organism: an organism or community that the file does not name
5 reactions and 6 genes.
The model file names no subsystems; reactions are grouped by the subsystem or pathway that their identifiers have in BiGG, VMH, KEGG or MetaCyc, so a group may be only a fragment of its pathway.

- 3-phosphonatooxypyruvate(3-) + L-glutamate => O-Phospho-L-serine + 2-Oxoglutarate in the cytosol. Phosphoserine Transaminase (EC 2.6.1.52), encoded by BLU78_RS01015.
- Water + O-Phospho-L-serine => hydrogenphosphate + L-serine in the cytosol. Phosphoserine Phosphatase (L-Serine) (EC 3.1.3.3), encoded by BLU78_RS00665.
- L-serine + 5,6,7,8-Tetrahydrofolate <=> Glycine + Water + 5,10-Methylenetetrahydrofolate in the cytosol. Glycine Hydroxymethyltransferase, Reversible (EC 2.1.2.1), encoded by BLU78_RS01885.
- Acetyl-CoA + Glycine <=> L-2-amino-3-oxobutanoic acid + Coenzyme A in the cytosol. glycine C-acetyltransferase (EC 2.3.1.29), encoded by BLU78_RS04520 or BLU78_RS05725.
- Nicotinamide adenine dinucleotide + L-threonine => L-2-amino-3-oxobutanoic acid + proton + Nicotinamide adenine dinucleotide - reduced in the cytosol. L-threonine dehydrogenase (EC 1.1.1.103), encoded by BLU78_RS10660.

Genes: BLU78_RS01885, BLU78_RS04520, BLU78_RS05725, BLU78_RS01015, BLU78_RS00665, BLU78_RS10660